Ubiquinone and other terpenoid-quinone biosynthesis in Helicobacter pylori NQ4076
Subsystem of AGORA2 Helicobacter pylori NQ4076, a genome-scale metabolic model of Helicobacter pylori NQ4076, version 2.01. It holds 18 reactions.
Reactions are grouped by the subsystem they have in other AGORA2 strains.

1. Chorismate pyruvate lyase (CHRPL), EC 4.1.3.40
   chorismate -> 4-hydroxybenzoate + Pyruvate  (cytoplasm)

2. Hydroxybenzoate octaprenyltransferase (HBZOPT), EC 2.5.1.39
   4-hydroxybenzoate + all-trans-Octaprenyl diphosphate -> 3-Octaprenyl-4-hydroxybenzoate + Diphosphate  (cytoplasm)

3. Octaprenyl-hydroxybenzoate decarboxylase (OPHBDC), EC 4.1.1.-
   3-Octaprenyl-4-hydroxybenzoate + H+ -> 2-Octaprenylphenol + CO2  (cytoplasm)

4. 2-Octaprenylphenol hydroxylase (anaerobic) (OPHHX3)
   2-Octaprenylphenol + 2 ATP + 3 H2O + NAD+ -> 2-Octaprenyl-6-hydroxyphenol + 2 ADP + 3 H+ + NADH + 2 phosphate  (cytoplasm)

5. 2-octaprenyl-6-hydroxyphenol methylase (OHPHM), EC 2.1.1.222, 2.1.1.64
   2-Octaprenyl-6-hydroxyphenol + S-Adenosyl-L-methionine -> 2-Octaprenyl-6-methoxyphenol + S-Adenosyl-L-homocysteine + H+  (cytoplasm)

6. 2-octaprenyl-6-methoxyphenol hydroxylase (anaerobic) (OMPHHX3), EC 1.14.13.-
   2-Octaprenyl-6-methoxyphenol + 2 ATP + 3 H2O + NAD+ -> 2-Octaprenyl-6-methoxy-1,4-benzoquinol + 2 ADP + 3 H+ + NADH + 2 phosphate  (cytoplasm)

7. 2-Octaprenyl-6-methoxy-benzoquinol methylase (OMBZLM), EC 2.1.1.201
   2-Octaprenyl-6-methoxy-1,4-benzoquinol + S-Adenosyl-L-methionine -> 2-Octaprenyl-3-methyl-6-methoxy- 1,4-benzoquinol + S-Adenosyl-L-homocysteine + H+  (cytoplasm)

8. 2-Octaprenyl-3-methyl-6-methoxy-1,4-benzoquinol hydroxylase (anaerobic) (OMMBLHX3), EC 1.14.13.-
   2-Octaprenyl-3-methyl-6-methoxy- 1,4-benzoquinol + 2 ATP + 3 H2O + NAD+ -> 2-Octaprenyl-3-methyl-5-hydroxy-6-methoxy-1,4-benzoquinol + 2 ADP + 3 H+ + NADH + 2 phosphate  (cytoplasm)

9. 3-Dimethylubiquinonol 3-methyltransferase (DMQMT), EC 2.1.1.64
   2-Octaprenyl-3-methyl-5-hydroxy-6-methoxy-1,4-benzoquinol + S-Adenosyl-L-methionine -> S-Adenosyl-L-homocysteine + H+ + Ubiquinol-8  (cytoplasm)

10. S-adenosylmethione:2-demthylmenaquinone methyltransferase (menaquinone 7), reversed (AMMQT7rev), EC 2.1.1.163
   S-Adenosyl-L-homocysteine + H+ + Menaquinone 7 -> 2-Demethylmenaquinone 7 + S-Adenosyl-L-methionine  (cytoplasm)

11. 1,4-dihydroxy-2-naphthoate polyprenyltransferase (DHNAOT7), EC 2.5.1.74
   2-Demethylmenaquinone 7 + CO2 + NADH + Diphosphate -> 1,4-Dihydroxy-2-naphthoate + all-trans-Heptaprenyl diphosphate + NAD+  (cytoplasm)

12. 1,4-dihydroxy-2-naphthoate octaprenyltransferase (DHNAOT4), EC 2.5.1.74
   1,4-Dihydroxy-2-naphthoate + H+ + all-trans-Octaprenyl diphosphate -> 2-Demethylmenaquinol 8 + CO2 + Diphosphate  (cytoplasm)

13. S-adenosylmethione:2-demthylmenaquinole methyltransferase (menaquinone 8) (AMMQLT8), EC 2.1.1.163
   2-Demethylmenaquinol 8 + S-Adenosyl-L-methionine -> S-Adenosyl-L-homocysteine + H+ + Menaquinol 8  (cytoplasm)

14. 2 succinyl 6 hydroxy 2 4 cyclohexadiene 1 carboxylate synthase (2S6HCC), EC 4.2.99.20, 2.2.1.9
   2-Oxoglutarate + H+ + Isochorismate <-> 2-Succinyl-6-hydroxy-2,4-cyclohexadiene-1-carboxylate + CO2 + Pyruvate  (cytoplasm)

15. O-succinylbenzoate-CoA synthase (SUCBZS), EC 4.2.1.-
   2-Succinyl-6-hydroxy-2,4-cyclohexadiene-1-carboxylate -> H2O + o-Succinylbenzoate  (cytoplasm)

16. o-succinylbenzoate-CoA ligase (SUCBZL), EC 6.2.1.26
   ATP + CoA + o-Succinylbenzoate -> AMP + Diphosphate + O-Succinylbenzoyl-CoA  (cytoplasm)

17. naphthoate synthase (NPHS), EC 4.1.3.36
   O-Succinylbenzoyl-CoA -> CoA + 1,4-Dihydroxy-2-naphthoate  (cytoplasm)

18. isochorismate synthase (ICHORS), EC 5.4.99.6
   chorismate <-> Isochorismate  (cytoplasm)